Path2Models BMID000000142776: Glycerophospholipid metabolism
Organism: Taylorella equigenitalis ATCC 35865
14 reactions and 11 genes.
The model assigns no subsystems; reactions are grouped by the KEGG pathway of their KEGG reaction, so a group may be only a fragment of its pathway. Arrows are two-way because the pipeline did not curate directions.

reaction | equation | compartment | EC | gene rule | PMID
MNXR2803_i: sn-Glycero-3-phosphoethanolamine glycerophosphohydrolase | H2O + sn-glycero-3-phosphoethanolamine zwitterion ⇌ H(+) + ethanolamine + sn-glycerol 3-phosphate(2-) | intracellular | 3.1.4.2, 3.1.4.46 | KUI_0297 | -
MNXR6027_i: acyl-CoA:sn-glycerol-3-phosphate 1-O-acyltransferase | CoA + 1-acyl-sn-glycerol 3-phosphate ⇌ acyl-CoA + sn-glycerol 3-phosphate(2-) | intracellular | 2.3.1.15 | KUI_0496 or KUI_0945 | -
MNXR7806_i: acyl-CoA:1-acyl-sn-glycerol-3-phosphate 2-O-acyltransferase | a 1,2-diacylglycerol-3-phosphate + CoA ⇌ 1-acyl-sn-glycerol 3-phosphate + acyl-CoA | intracellular | 2.3.1.51 | KUI_1313 or KUI_1403 | -
MNXR2438_i: sn-Glycerol-3-phosphate:NAD+ 2-oxidoreductase | H(+) + NADH(2-) + glycerone phosphate ⇌ sn-glycerol 3-phosphate(2-) + NAD(+) | intracellular | 1.1.1.261, 1.1.1.8, 1.1.1.94 | KUI_0146 | -
MNXR2439_i: sn-Glycerol-3-phosphate:NADP+ 2-oxidoreductase | H(+) + NADPH + glycerone phosphate ⇌ NADP(+) + sn-glycerol 3-phosphate(2-) | intracellular | 1.1.1.261, 1.1.1.94 | KUI_0146 | -
MNXR56093_i: Phosphatidylglycerophosphate phosphohydrolase | H2O + 3-(3-sn-phosphatidyl)-sn-glycerol 1-phosphate ⇌ sn-glycerol 3-phosphate(2-) + phosphate | intracellular | 3.1.3.27 | KUI_0371 | -
MNXR2802_i: sn-Glycero-3-phosphocholine glycerophosphohydrolase | H2O + L-alpha-glycerophosphocholine ⇌ H(+) + sn-glycerol 3-phosphate(2-) + choline | intracellular | 3.1.4.2, 3.1.4.46 | KUI_0297 | -
MNXR1099_i: CDP-diacylglycerol:sn-glycerol-3-phosphate 3-phosphatidyltransferase | H(+) + CMP + 3-(3-sn-phosphatidyl)-sn-glycerol 1-phosphate ⇌ a CDP-diacylglycerol + sn-glycerol 3-phosphate(2-) | intracellular | 2.7.8.5 | KUI_0889 | -
MNXR5890_i: CTP:phosphatidate cytidyltransferase | H(+) + diphosphate(3-) + a CDP-diacylglycerol ⇌ H(+) + a 1,2-diacylglycerol-3-phosphate + CTP(3-) | intracellular | 2.7.7.41 | KUI_0799 | -
MNXR1417_i: ATP:1,2-diacylglycerol 3-phosphotransferase | H(+) + a 1,2-diacylglycerol-3-phosphate + ADP ⇌ ATP + 1,2-diacyl-sn-glycerol | intracellular | 2.7.1.107 | KUI_0374 | -
MNXR4097_i: 1,2-diacyl-sn-glycerol 3-phosphate phosphohydrolase | 1,2-diacyl-sn-glycerol + phosphate ⇌ a 1,2-diacylglycerol-3-phosphate + H2O | intracellular | 3.1.3.4, 3.1.3.81 | KUI_0374 | -
MNXR61271_i: CTP:1,2-diacyl-sn-glycerol 3-phosphotransferase | H(+) + a 1,2-diacylglycerol-3-phosphate + CDP ⇌ 1,2-diacyl-sn-glycerol + CTP(3-) | intracellular | 2.7.1.174 | KUI_0374 | -
MNXR59314_i: CDP-diacylglycerol:phosphatidylglycerol 3-phosphatidyltransferase | H(+) + CMP + a cardiolipin ⇌ a CDP-diacylglycerol + sn-glycerol 3-phosphate(2-) | intracellular | 2.7.8.-, 2.7.8.5 | KUI_0309 | -
MNXR56282_i: R07390 | alditol + a cardiolipin ⇌ 2 sn-glycerol 3-phosphate(2-) | intracellular | 2.7.8.- | KUI_0309 | -